EMBL GEMs Brevundimonas subvibrioides ATCC 15264: Inorganic Ion Transport and Metabolism
Organism: Brevundimonas subvibrioides ATCC 15264
38 reactions and 19 genes.
The model file names no subsystems; reactions are grouped by the subsystem or pathway that their identifiers have in BiGG, VMH, KEGG or MetaCyc, so a group may be only a fragment of its pathway.

- Calcium [cytosol] + Sodium [periplasm] ⇌ Sodium [cytosol] + Calcium [periplasm]. Calcium / sodium antiporter (1:1), no gene assigned.
- H+ [cytosol] + 2 Chloride [periplasm] → 2 Chloride [cytosol] + H+ [periplasm]. Chloride transport out via proton antiport (2:1) (periplasm), no gene assigned.
- 4 Cu+ + 4 H+ + O2 → 4 Cu2+ + 2 H2O in the periplasm. Cuprous Oxidase (Cu+1) (EC 1.16.3), encoded by WP_013269077.1.
- Cu2+ [periplasm] → Cu2+ [cytosol]. Copper transport in via permease (no H+), no gene assigned.
- ATP [cytosol] + Cu2+ [cytosol] + H2O [cytosol] → ADP [cytosol] + H+ [cytosol] + Phosphate [cytosol] + Cu2+ [periplasm]. Copper (Cu+2) ABC transporter (periplasm) (EC 3.6.3.4), encoded by WP_013269067.1.
- Reduced FMN + Methanesulfonate + O2 → Formaldehyde + FMN + H+ + H2O + Sulfite in the cytosol. FMNH2-dependent monooxygenase (methanesulfonate) (EC 1.14.14.5), encoded by WP_013268115.1.
- Butanesulfonate + Reduced FMN + O2 → Butanal + FMN + H+ + H2O + Sulfite in the cytosol. FMNH2-dependent monooxygenase (butanesulfonate) (EC 1.14.14.5), encoded by WP_013268115.1.
- ATP [cytosol] + H2O [cytosol] + Fe-enterobactin [periplasm] → ADP [cytosol] + Fe-enterobactin [cytosol] + H+ [cytosol] + Phosphate [cytosol]. Fe-enterobactin transport via ABC system (periplasm) (EC 3.6.3.34), no gene assigned.
- FADH2 + 2 Fe-enterobactin → 2 Enterochelin + FAD + 2 Fe2+ + 2 H+ in the cytosol. Fe-enterobactin reduction (Fe(III)-unloading), no gene assigned.
- Fe2+ [cytosol] + H+ [periplasm] → H+ [cytosol] + Fe2+ [periplasm]. Iron (Fe+2) transport out via proton antiport (periplasm), encoded by WP_013270548.1.
- ATP [cytosol] + H2O [cytosol] + Fe2+ [periplasm] → ADP [cytosol] + Fe2+ [cytosol] + H+ [cytosol] + Phosphate [cytosol]. Iron (II) transport via ABC system (periplasm), encoded by WP_013267982.1.
- 4 Fe2+ + 4 H+ + O2 → 4 Fe3+ + 2 H2O in the periplasm. Ferroxidase (EC 1.16.3.1), encoded by WP_013269077.1.
- Enterochelin [periplasm] + H+ [periplasm] → H+ [cytosol] + Enterochelin [extracellular space]. Enterochelin transport (secretion periplasm), encoded by WP_013269230.1.
- ATP [cytosol] + H2O [cytosol] + Hg2+ [cytosol] → ADP [cytosol] + H+ [cytosol] + Phosphate [cytosol] + Hg2+ [periplasm]. Mercury (Hg+2) ABC transporter (periplasm), encoded by WP_013269067.1.
- Hg2+ [cytosol] + H+ [periplasm] → H+ [cytosol] + Hg2+ [periplasm]. Mercury (Hg+2) transport out via proton antiport (periplasm), encoded by WP_013270548.1.
- Magnesium [periplasm] → Magnesium [cytosol]. Magnesium (+2) transport in via diffusion, encoded by WP_013267599.1.
- ATP [cytosol] + H2O [cytosol] + Magnesium [periplasm] → ADP [cytosol] + H+ [cytosol] + Magnesium [cytosol] + Phosphate [cytosol]. Magnesium (Mg+2) ABC transporter (ubtake, periplasm) (EC 3.6.3.2), encoded by WP_013270594.1.
- Mn2+ [cytosol] + H+ [periplasm] → H+ [cytosol] + Mn2+ [periplasm]. Manganese (Mn+2) transport out via proton antiport (periplasm), encoded by WP_013268351.1 or WP_013270548.1.
- Sodium [cytosol] + 2 H+ [periplasm] → 2 H+ [cytosol] + Sodium [periplasm]. Sodium proton antiporter (H:NA is 2) (periplasm), encoded by WP_013268254.1.
- Sodium [cytosol] + H+ [periplasm] → H+ [cytosol] + Sodium [periplasm]. Sodium transport out via proton antiport (cytoplasm to periplasm), encoded by WP_013268108.1 or WP_013270308.1.
- Ammonium [periplasm] ⇌ Ammonium [cytosol]. Ammonia reversible transport (periplasm), encoded by WP_013270508.1 (can also be spontaneous).
- O2 [periplasm] ⇌ O2 [cytosol]. O2 transport via diffusion (periplasm), spontaneous (no gene).
- H+ [periplasm] + Phosphate [periplasm] ⇌ H+ [cytosol] + Phosphate [cytosol]. Phosphate reversible transport via symport (periplasm), no gene assigned.
- ATP [cytosol] + H2O [cytosol] + Sulfate [periplasm] → ADP [cytosol] + H+ [cytosol] + Phosphate [cytosol] + Sulfate [cytosol]. Sulfate transport via ABC system (periplasm) (EC 3.6.3.25), encoded by WP_013267531.1 and WP_013267533.1 and WP_013267534.1.
- ATP [cytosol] + H2O [cytosol] + Thiosulfate [periplasm] → ADP [cytosol] + H+ [cytosol] + Phosphate [cytosol] + Thiosulfate [cytosol]. Thiosulfate transport via ABC system (periplasm) (EC 3.6.3.25), no gene assigned.
- ATP [cytosol] + H2O [cytosol] + Zinc [cytosol] → ADP [cytosol] + H+ [cytosol] + Phosphate [cytosol] + Zinc [periplasm]. Zinc (Zn+2) ABC transporter, efflux (periplasm) (EC 3.6.3.5), encoded by WP_013269067.1.
- Zinc [cytosol] + H+ [periplasm] → H+ [cytosol] + Zinc [periplasm]. Zinc (Zn+2) transport out via proton antiport (periplasm), encoded by WP_013268351.1 or WP_013270548.1.
- ATP [cytosol] + Cadmium [cytosol] + H2O [cytosol] → ADP [cytosol] + H+ [cytosol] + Phosphate [cytosol] + Cadmium [periplasm]. Cadmium (Cd+2) ABC transporter (periplasm) (EC 3.6.3.46), encoded by WP_013269067.1.
- Cadmium [periplasm] → Cadmium [cytosol]. Cadmium (+2) transport in via permease (no H+), no gene assigned.
- Cadmium [cytosol] + H+ [periplasm] → H+ [cytosol] + Cadmium [periplasm]. Cadmium (Cd+2) transport out via proton antiport (periplasm), encoded by WP_013268351.1 or WP_013270548.1.
- ATP [cytosol] + Co2+ [cytosol] + H2O [cytosol] → ADP [cytosol] + H+ [cytosol] + Phosphate [cytosol] + Co2+ [periplasm]. Cobalt (Co+2) ABC transporter (periplasm), encoded by WP_013269067.1.
- Co2+ [periplasm] → Co2+ [cytosol]. Cobalt transport in via permease (no H+), encoded by WP_013267599.1.
- Co2+ [cytosol] + H+ [periplasm] → H+ [cytosol] + Co2+ [periplasm]. Cobalt (Co+2) transport out via proton antiport (periplasm), encoded by WP_013268351.1 or WP_013270548.1.
- H+ [periplasm] + Potassium [periplasm] → H+ [cytosol] + Potassium [cytosol]. Potassium transport in via proton symport (periplasm), encoded by WP_013267919.1.
- Potassium [cytosol] + H+ [periplasm] → H+ [cytosol] + Potassium [periplasm]. Potassium transport out via proton antiport (periplasm), encoded by WP_013267425.1 or WP_013268108.1 or WP_013268341.1.
- ATP [cytosol] + H2O [cytosol] + Nickel [cytosol] → ADP [cytosol] + H+ [cytosol] + Phosphate [cytosol] + Nickel [periplasm]. Nickle (Ni+2) ABC transporter (periplasm) (EC 3.6.3.24), encoded by WP_013269067.1.
- Nickel [periplasm] → Nickel [cytosol]. Nickel (+2) transport in via permease (no H+), encoded by WP_013267599.1.
- Nickel [cytosol] + H+ [periplasm] → H+ [cytosol] + Nickel [periplasm]. Nickle (Ni+2) transport out via proton antiport (periplasm), encoded by WP_013268351.1 or WP_013270548.1.